A KEGG organism pathway
Organism: Bibersteinia trehalosi USDA-ARS-USMARC-190 (Prokaryotes > Bacteria > other Gammaproteobacteria > Bibersteinia)
Derived from the reference map by orthology, which does not show that the pathway is active here.

Reaction sequence 1:
1) L-Aspartate => 4-Phospho-L-aspartate. ATP + L-Aspartate <=> ADP + 4-Phospho-L-aspartate (R00480, EC 2.7.2.4). Catalysed by aspartate kinase: F544_11360; bifunctional aspartokinase / homoserine dehydrogenase 1: F544_15550.
2) 4-Phospho-L-aspartate => L-Aspartate 4-semialdehyde. L-Aspartate 4-semialdehyde + Orthophosphate + NADP+ <=> 4-Phospho-L-aspartate + NADPH + H+ (R02291, EC 1.2.1.11). Catalysed by aspartate-semialdehyde dehydrogenase: F544_19290.
3) L-Aspartate 4-semialdehyde => (2S,4S)-4-Hydroxy-2,3,4,5-tetrahydrodipicolinate. L-Aspartate 4-semialdehyde + Pyruvate <=> (2S,4S)-4-Hydroxy-2,3,4,5-tetrahydrodipicolinate + H2O (R10147, EC 4.3.3.7). Catalysed by 4-hydroxy-tetrahydrodipicolinate synthase: F544_10570.
4) (2S,4S)-4-Hydroxy-2,3,4,5-tetrahydrodipicolinate => 2,3,4,5-Tetrahydrodipicolinate. 2,3,4,5-Tetrahydrodipicolinate + NAD+ + H2O <=> (2S,4S)-4-Hydroxy-2,3,4,5-tetrahydrodipicolinate + NADH + H+ (R04198, EC 1.17.1.8). Catalysed by 4-hydroxy-tetrahydrodipicolinate reductase: F544_12980. Alternatively: 2,3,4,5-Tetrahydrodipicolinate + NADP+ + H2O <=> (2S,4S)-4-Hydroxy-2,3,4,5-tetrahydrodipicolinate + NADPH + H+ (R04199, EC 1.17.1.8). Catalysed by 4-hydroxy-tetrahydrodipicolinate reductase: F544_12980.
5) 2,3,4,5-Tetrahydrodipicolinate => N-Succinyl-2-L-amino-6-oxoheptanedioate. Succinyl-CoA + 2,3,4,5-Tetrahydrodipicolinate + H2O <=> CoA + N-Succinyl-2-L-amino-6-oxoheptanedioate (R04365, EC 2.3.1.117). Catalysed by 2,3,4,5-tetrahydropyridine-2,6-dicarboxylate N-succinyltransferase: F544_4730.
6) N-Succinyl-2-L-amino-6-oxoheptanedioate <=> N-Succinyl-LL-2,6-diaminoheptanedioate. N-Succinyl-LL-2,6-diaminoheptanedioate + 2-Oxoglutarate <=> N-Succinyl-2-L-amino-6-oxoheptanedioate + L-Glutamate (R04475, EC 2.6.1.17). Catalysed by acetylornithine/N-succinyldiaminopimelate aminotransferase: F544_7260.
7) N-Succinyl-LL-2,6-diaminoheptanedioate => LL-2,6-Diaminoheptanedioate. N-Succinyl-LL-2,6-diaminoheptanedioate + H2O <=> Succinate + LL-2,6-Diaminoheptanedioate (R02734, EC 3.5.1.18). Catalysed by succinyl-diaminopimelate desuccinylase: F544_20260.
8) LL-2,6-Diaminoheptanedioate <=> meso-2,6-Diaminoheptanedioate (R02735, EC 5.1.1.7). Catalysed by diaminopimelate epimerase: F544_1160.
9) meso-2,6-Diaminoheptanedioate => L-Lysine. meso-2,6-Diaminoheptanedioate <=> L-Lysine + CO2 (R00451, EC 4.1.1.20). Catalysed by diaminopimelate decarboxylase: F544_22660.

Further reactions:
  meso-2,6-Diaminoheptanedioate => UDP-N-acetylmuramoyl-L-alanyl-gamma-D-glutamyl-meso-2,6-diaminopimelate. ATP + UDP-N-acetylmuramoyl-L-alanyl-D-glutamate + meso-2,6-Diaminoheptanedioate <=> ADP + Orthophosphate + UDP-N-acetylmuramoyl-L-alanyl-gamma-D-glutamyl-meso-2,6-diaminopimelate (R02788, EC 6.3.2.13). Catalysed by UDP-N-acetylmuramoyl-L-alanyl-D-glutamate--2,6-diaminopimelate ligase: F544_5800.
  UDP-N-acetylmuramoyl-L-alanyl-gamma-D-glutamyl-meso-2,6-diaminopimelate => UDP-N-acetylmuramoyl-L-alanyl-D-glutamyl-6-carboxy-L-lysyl-D-alanyl-D-alanine. ATP + UDP-N-acetylmuramoyl-L-alanyl-gamma-D-glutamyl-meso-2,6-diaminopimelate + D-Alanyl-D-alanine <=> ADP + Orthophosphate + UDP-N-acetylmuramoyl-L-alanyl-D-glutamyl-6-carboxy-L-lysyl-D-alanyl-D-alanine (R04617, EC 6.3.2.10). Catalysed by UDP-N-acetylmuramoyl-tripeptide--D-alanyl-D-alanine ligase: F544_5810.
  L-Homoserine <=> L-Aspartate 4-semialdehyde. L-Homoserine + NAD+ <=> L-Aspartate 4-semialdehyde + NADH + H+ (R01773, EC 1.1.1.3). Catalysed by bifunctional aspartokinase / homoserine dehydrogenase 1: F544_15550.
  L-Homoserine <=> L-Aspartate 4-semialdehyde. L-Homoserine + NADP+ <=> L-Aspartate 4-semialdehyde + NADPH + H+ (R01775, EC 1.1.1.3). Catalysed by bifunctional aspartokinase / homoserine dehydrogenase 1: F544_15550.

Name of this pathway: Lysine biosynthesis - Bibersteinia trehalosi USDA-ARS-USMARC-190
KEGG pathway btra00300
Class: Metabolism > Amino acid metabolism

Modules complete in this genome:
  Lysine biosynthesis, succinyl-DAP pathway, aspartate => lysine (M00016)
